One subsystem of Escherichia coli str. K-12 substr. MG1655 merged with RP_model_1_1 (brsynth/rptools), a genome-scale metabolic model of Escherichia coli K-12: 3 reactions and 3 genes.
The model file names no subsystems; reactions are grouped by the subsystem or pathway that their identifiers have in BiGG, VMH, KEGG or MetaCyc, so a group may be only a fragment of its pathway.

reaction | equation | compartment | EC | gene rule | PMID
R683A96DC | pyruvate + D-glyceraldehyde 3-phosphate <=> 2-dehydro-3-deoxy-6-phospho-D-galactonate | cytoplasm | 4.1.2.21, 4.1.2.55 | DGOA_ECOLI | -
RCBA09A9B | D-galactonate => 2-dehydro-3-deoxy-D-galactonate + H2O | cytoplasm | 4.2.1.140, 4.2.1.6 | DGOD_ECOLI | -
R939CAEEE | 2-dehydro-3-deoxy-D-galactonate + ATP => H(+) + ADP + 2-dehydro-3-deoxy-6-phospho-D-galactonate | cytoplasm | 2.7.1.178, 2.7.1.58 | DGOK_ECOLI | -

Subsystem: seed:D-galactonate catabolism